Path2Models BMID000000140819: Folate biosynthesis
Organism: Rhodopseudomonas palustris (strain TIE-1)
28 reactions and 23 genes.
The model assigns no subsystems; reactions are grouped by the KEGG pathway of their KEGG reaction, so a group may be only a fragment of its pathway. Arrows are two-way because the pipeline did not curate directions.

1. dihydrofolate:NAD+ oxidoreductase, EC 1.5.1.3
   H(+) + NADH(2-) + folate <-> dihydrofolate(2-) + NAD(+)  (intracellular)
   Genes: Rpal_4006
   KEGG R02235

2. 5,6,7,8-tetrahydrofolate:NAD+ oxidoreductase, EC 1.5.1.3
   H(+) + NADH(2-) + dihydrofolate(2-) <-> (6S)-5,6,7,8-tetrahydrofolate + NAD(+)  (intracellular)
   Genes: Rpal_4006
   KEGG R00936

3. 5,6,7,8-tetrahydrofolate:NAD+ oxidoreductase, EC 1.5.1.3
   2 H(+) + 2 NADH(2-) + folate <-> (6S)-5,6,7,8-tetrahydrofolate + 2 NAD(+)  (intracellular)
   Genes: Rpal_4006
   KEGG R00937

4. 5,6,7,8-tetrahydrofolate:NADP+ oxidoreductase, EC 1.5.1.3
   H(+) + dihydrofolate(2-) + NADPH <-> NADP(+) + (6S)-5,6,7,8-tetrahydrofolate  (intracellular)
   Genes: Rpal_4006 or MetaCyc_GHPC_4047_MONOMER
   KEGG R00939

5. dihydrofolate:NADP+ oxidoreductase, EC 1.5.1.3
   H(+) + NADPH + folate <-> dihydrofolate(2-) + NADP(+)  (intracellular)
   Genes: Rpal_4006
   KEGG R02236

6. 7,8-dihydropteroate:L-glutamate ligase (ADP-forming), EC 6.3.2.12, 6.3.2.17
   H(+) + dihydrofolate(2-) + ADP + phosphate <-> ATP + L-glutamate + 7,8-dihydropteroate  (intracellular)
   Genes: Rpal_0075
   KEGG R02237

7. 2-amino-4-hydroxy-6-hydroxymethyl-7,8-dihydropteridine-diphosphate:4-aminobenzoate 2-amino-4-hydroxydihydropteridine-6-methenyltransferase, EC 2.5.1.15
   2-Amino-4-hydroxy-6-hydroxymethyl-7,8-dihydropteridine diphosphate + 4-aminobenzoate <-> diphosphate(3-) + 7,8-dihydropteroate  (intracellular)
   Genes: Rpal_2044 or MetaCyc_GHPC_2062_MONOMER
   KEGG R03067

8. 2-amino-4-hydroxy-6-hydroxymethyl-7,8-dihydropteridine:4-aminobenzoate 2-amino-4-hydroxydihydropteridine-6-methenyltransferase, EC 2.5.1.15
   H2O + 7,8-dihydropteroate <-> 4-aminobenzoate + 2-amino-6-(hydroxymethyl)-7,8-dihydropteridin-4-ol  (intracellular)
   Genes: Rpal_2044
   KEGG R03066

9. ATP:2-amino-4-hydroxy-6-hydroxymethyl-7,8-dihydropteridine 6'-pyrophosphotransferase, EC 2.7.6.3
   H(+) + 2-Amino-4-hydroxy-6-hydroxymethyl-7,8-dihydropteridine diphosphate + AMP <-> ATP + 2-amino-6-(hydroxymethyl)-7,8-dihydropteridin-4-ol  (intracellular)
   Genes: Rpal_2042 or MetaCyc_GHPC_2060_MONOMER
   KEGG R03503

10. 2-amino-4-hydroxy-6-(D-erythro-1,2,3-trihydroxypropyl)-7,8-dihydropteridine glycolaldehyde-lyase, EC 4.1.2.25
   7,8-dihydroneopterin <-> glycolaldehyde + 2-amino-6-(hydroxymethyl)-7,8-dihydropteridin-4-ol  (intracellular)
   Genes: Rpal_2043 or MetaCyc_GHPC_2061_MONOMER
   KEGG R03504

11. 4-amino-4-deoxychorismate pyruvate-lyase, EC 4.1.3.38
   H(+) + pyruvate + 4-aminobenzoate <-> 4-amino-4-deoxychorismate(1-)  (intracellular)
   Genes: MetaCyc_GHPC_3514_MONOMER
   KEGG R05553

12. chorismate:L-glutamine aminotransferase, EC 2.6.1.85
   chorismate(2-) + L-glutamine zwitterion <-> 4-amino-4-deoxychorismate(1-) + L-glutamate  (intracellular)
   Genes: MetaCyc_GHPC_428_MONOMER or MetaCyc_GHPC_2408_MONOMER
   KEGG R01716

13. Tetrahydrofolyl-[Glu](n):L-glutamate gamma-ligase (ADP-forming), EC 6.3.2.17
   Tetrahydrofolyl-[Glu](n) + ATP + L-glutamate <-> Tetrahydrofolyl-[Glu](n) + ADP + phosphate  (intracellular)
   Genes: Rpal_0075
   KEGG R04241

14. Tetrahydrofolate:L-glutamate gamma-ligase (ADP-forming), EC 6.3.2.17
   ATP + (6S)-5,6,7,8-tetrahydrofolate + L-glutamate <-> a tetrahydrofolate-glutamate + ADP + phosphate  (intracellular)
   Genes: Rpal_0075
   KEGG R00942

15. GTP 8,9-lyase (cyclic pyranopterin monophosphate-forming), EC 4.1.99.18
   H2O + GTP <-> diphosphate(3-) + cyclic pyranopterin monophosphate hydrate  (intracellular)
   Genes: Rpal_2191 or Rpal_3237
   KEGG R09394

16. R09395
   cyclic pyranopterin monophosphate hydrate + 2 a sulfur acceptor <-> Molybdopterin  (intracellular)
   Genes: Rpal_1359 or Rpal_1360
   KEGG R09395

17. R04638, EC 3.6.1.-, 3.6.1.n4
   H2O + 7,8-dihydroneopterin 3'-triphosphate(4-) <-> H(+) + diphosphate(3-) + 7,8-dihydroneopterin 3'-phosphate(2-)  (intracellular)
   KEGG R04638

18. R04621, EC 3.6.1.-
   phosphate + 7,8-dihydroneopterin <-> 7,8-dihydroneopterin 3'-phosphate(2-) + H2O  (intracellular)
   KEGG R04621

19. 5,6,7,8-tetrahydrofolate:NADP+ oxidoreductase, EC 1.5.1.3
   2 H(+) + 2 NADPH + folate <-> 2 NADP(+) + (6S)-5,6,7,8-tetrahydrofolate  (intracellular)
   Genes: Rpal_4006
   KEGG R00940

20. 7-aminomethyl-7-carbaguanine:NADP+ oxidoreductase, EC 1.7.1.13
   3 H(+) + 7-cyano-7-deazaguanine + 2 NADPH <-> 7-ammoniomethyl-7-deazaguanine + 2 NADP(+)  (intracellular)
   Genes: Rpal_3217 or MetaCyc_GHPC_3246_MONOMER
   KEGG R07605

21. GTP 8,9-hydrolase, EC 3.5.4.16
   H(+) + H2O + GTP <-> Formamidopyrimidine nucleoside triphosphate  (intracellular)
   Genes: Rpal_3872
   KEGG R00428

22. formamidopyrimidine nucleoside triphosphate amidohydrolase, EC 3.5.4.16
   H2O + Formamidopyrimidine nucleoside triphosphate <-> 2 H(+) + formate + triaminopyrimidine triphosphate  (intracellular)
   Genes: Rpal_3872
   KEGG R05046

23. 2,5-Diaminopyrimidine nucleoside triphosphate mutase, EC 3.5.4.16
   H(+) + triaminopyrimidine triphosphate <-> 2,5-Diamino-6-(5'-triphosphoryl-3',4'-trihydroxy-2'-oxopentyl)- amino-4-oxopyrimidine  (intracellular)
   Genes: Rpal_3872
   KEGG R05048

24. 2-Amino-4-hydroxy-6-(erythro-1,2,3-trihydroxypropyl) dihydropteridine triphosphate hydrolase, EC 3.5.4.16
   H(+) + H2O + 7,8-dihydroneopterin 3'-triphosphate(4-) <-> 2,5-Diamino-6-(5'-triphosphoryl-3',4'-trihydroxy-2'-oxopentyl)- amino-4-oxopyrimidine  (intracellular)
   Genes: Rpal_3872
   KEGG R04639

25. 7-carboxy-7-carbaguanine:ammonia ligase (ADP-forming), EC 6.3.4.20
   H(+) + H2O + 7-cyano-7-deazaguanine + ADP + phosphate <-> NH4(+) + ATP + 7-carboxy-7-deazaguanine  (intracellular)
   Genes: Rpal_3150
   KEGG R09978

26. 2-Amino-4-hydroxy-6-(erythro-1,2,3-trihydroxypropyl) dihydropteridine triphosphate phosphohydrolase (alkaline optimum), EC 3.1.3.1
   3 H2O + 7,8-dihydroneopterin 3'-triphosphate(4-) <-> 2 H(+) + 3 phosphate + 7,8-dihydroneopterin  (intracellular)
   Genes: Rpal_0396 or Rpal_5006
   KEGG R04620

27. 2-amino-4-hydroxy-6-(erythro-1,2,3-trihydroxypropyl) dihydropteridine triphosphate lyase, EC 4.2.3.12
   H(+) + triphosphate(4-) + 6-pyruvoyl-5,6,7,8-tetrahydropterin <-> H(+) + 7,8-dihydroneopterin 3'-triphosphate(4-)  (intracellular)
   Genes: Rpal_1854
   KEGG R04286

28. 7,8-dihydroneopterin 3'-triphosphate acetaldehyde-lyase (6-carboxy-5,6,7,8-tetrahydropterin and triphosphate-forming), EC 4.1.2.50
   H(+) + H2O + 7,8-dihydroneopterin 3'-triphosphate(4-) <-> 2 H(+) + 6-carboxy-5,6,7,8-tetrahydropterin + triphosphate(4-) + acetaldehyde  (intracellular)
   Genes: Rpal_1854
   KEGG R09959

Genes: Rpal_4006, MetaCyc_GHPC_4047_MONOMER, Rpal_0075, Rpal_2044, MetaCyc_GHPC_2062_MONOMER, Rpal_2042, MetaCyc_GHPC_2060_MONOMER, Rpal_2043, MetaCyc_GHPC_2061_MONOMER, Rpal_3872, Rpal_0396, Rpal_5006, Rpal_1854, Rpal_2191, Rpal_3237, Rpal_1359, Rpal_1360, Rpal_3150, Rpal_3217, MetaCyc_GHPC_3246_MONOMER, MetaCyc_GHPC_428_MONOMER, MetaCyc_GHPC_2408_MONOMER, MetaCyc_GHPC_3514_MONOMER